Pathway: Aminobenzoate degradation - Paenibacillus sp. FSL R7-0273
KEGG pathway paea00627
Organism: Paenibacillus sp. FSL R7-0273 (Prokaryotes > Bacteria > Bacilli > Paenibacillus)
Projected from a reference pathway through KEGG orthologs, so not all of it need apply to this organism.
Class: Metabolism > Xenobiotics biodegradation and metabolism

[Reactions]
  Phenol => 4-Hydroxybenzoate. 4-Hydroxybenzoate <=> Phenol + CO2 (R01238, EC 4.1.1.61). Catalysed by flavin prenyltransferase: R70723_21370, R70723_28140; 4-hydroxybenzoate decarboxylase subunit C: R70723_27280.
  Benzamide => Benzoate. Benzamide + H2O <=> Benzoate + Ammonia (R05590, EC 3.5.1.4). Catalysed by amidase: R70723_04120, R70723_06945, R70723_07540, R70723_14185.
